iLB1025_tmp (combogenomics/SyntheticMicrobialLoop): Cofactor and Prosthetic Group Biosynthesis
Organism: an organism or community that the file does not name
25 reactions and 27 genes.
The model file names no subsystems; reactions are grouped by the subsystem or pathway that their identifiers have in BiGG, VMH, KEGG or MetaCyc, so a group may be only a fragment of its pathway.

- D-Glyceraldehyde 3-phosphate + L-Glutamine + D-Ribulose 5-phosphate → L-Glutamate + 3 H2O + H+ + Phosphate + Pyridoxal phosphate in the cytoplasm. Pyridoxal 5-phosphate synthase (EC 4.3.3.6), encoded by 300672 and 302913.
- ATP + Dihydropteroate + L-Glutamate → ADP + 7,8-Dihydrofolate + H+ + Phosphate in the cytoplasm. 7,8-dihydropteroate:L-glutamate ligase (ADP-forming) (EC 6.3.2.12, 6.3.2.17), encoded by 308751.
- H2O + Pyridoxal phosphate → Phosphate + Pyridoxal in the cytoplasm. Pyridoxal-5-phosphate phosphohydrolase (EC 3.1.3.74), encoded by 302248 or 302054.
- ATP + Pyridoxal → ADP + H+ + Pyridoxal phosphate in the cytoplasm. ATP:pyridoxal 5'-phosphotransferase (EC 2.7.1.35), encoded by 304972.
- Chorismate + L-Glutamine → 4-Amino-4-deoxychorismate + L-Glutamate in the cytoplasm. chorismate:L-glutamine aminotransferase (EC 2.6.1.85), encoded by 302077 or 310292.
- 4-Amino-4-deoxychorismate → 4-Aminobenzoate + H+ + Pyruvate in the cytoplasm. aminodeoxychorismate lyase (EC 4.1.3.38), encoded by 309765.
- Coproporphyrinogen III + 2 H+ + 2 Oxygen → 2 CO2 + 2 Hydrogen peroxide + Protoporphyrinogen IX in the chloroplast. coproporphyrinogen III oxidase (O2 required) (EC 1.3.3.3), encoded by 309724 or 308007 or 300595.
- 3 Oxygen + Protoporphyrinogen IX → 3 Hydrogen peroxide + Protoporphyrin in the chloroplast. protoporphyrinogen IX oxidase (EC 1.3.3.4), encoded by 301246.
- L-Glutamyl-tRNA(Glu) + H+ + NADPH → L-Glutamate 1-semialdehyde + NADP+ + tRNA(Glu) in the chloroplast. Glutamyl-tRNA reductase (EC 1.2.1.70), encoded by 305376.
- H2O + Oxygen + Pyridoxamine phosphate → Hydrogen peroxide + NH4+ + Pyridoxal phosphate in the cytoplasm. Pyridoxamine-5-phosphate:oxygen oxidoreductase (deaminating) (EC 1.4.3.5), encoded by 310444.
- D-Glyceraldehyde 3-phosphate + H+ + Pyruvate → CO2 + 1-Deoxy-D-xylulose 5-phosphate in the chloroplast. 1-deoxy-D-xylulose 5-phosphate synthase (EC 2.2.1.7), encoded by 302101.
- ATP + GTP → AMP + Guanosine 3'-diphosphate 5'-triphosphate in the cytoplasm. ATP:GTP 3"-diphosphotransferase (EC 2.7.6.5), encoded by 303647.
- 2-Phospho-4-(cytidine 5'-diphospho)-2-C-methyl-D-erythritol → 2-C-Methyl-D-erythritol 2,4-cyclodiphosphate + CMP in the chloroplast. 2-C-methyl-D-erythritol 2,4-cyclodiphosphate synthase (EC 4.6.1.12), encoded by 311998.
- ATP + Thiamine → AMP + H+ + Thiamin diphosphate in the cytoplasm. Thiamine-pyrophosphokinase (EC 2.7.4.16), encoded by 312056.
- 5-Amino-6-(5-phosphoribosylamino)uracil + H+ + NADPH → 5-Amino-6-(5-phosphoribitylamino)uracil + NADP+ in the chloroplast. 5-amino-6-(5-phosphoribosylamino)uracil reductase (EC 1.1.1.193), encoded by 307683.
- 5-Amino-6-(5-phosphoribitylamino)uracil + H2O → 4-(1-D-Ribitylamino)-5-aminouracil + Phosphate in the chloroplast. Pyrimidine phosphatase (EC 3.1.3.-, 3.1.3.104), encoded by 300206.
- ATP + Riboflavin → ADP + Flavin mononucleotide + H+ in the cytoplasm. Riboflavin kinase (EC 2.7.1.26), encoded by 308526.
- ATP + Pantothenate → D-4'-Phosphopantothenate + ADP + H+ in the mitochondrion. Pantothenate kinase (EC 2.7.1.33), encoded by 310746.
- ATP + Dephospho-CoA → ADP + CoA + H+ in the cytoplasm. Dephospho-CoA kinase (EC 2.7.1.24), encoded by 300784.
- 2 H+ + 5-Phospho-alpha-D-ribose 1-diphosphate + Quinolinate → CO2 + Nicotinate D-ribonucleotide + Diphosphate in the cytoplasm. Nicotinate-nucleotide diphosphorylase (carboxylating) (EC 2.4.2.19), encoded by 301178.
- ATP + NAD+ → ADP + H+ + NADP+ in the mitochondrion. NAD kinase (EC 2.7.1.23), encoded by 303970.
- 5"-Deoxyadenosine + H2O → 5"-Deoxyribose + Adenine in the cytoplasm. 5"-Deoxyadenosine nuclosidase, no gene assigned.
- ATP + L-Cysteine + L-Glutamate → ADP + gamma-L-Glutamyl-L-cysteine + H+ + Phosphate in the chloroplast. gamma-Glutamylcysteine synthase (EC 6.3.2.2), encoded by 310058.
- H2O + Pyridoxine phosphate → Phosphate + Pyridoxine in the cytoplasm. Pyridoxine-5-phosphate phosphohydrolase (EC 3.1.3.74), encoded by 302248 or 302054.
- ATP + Pyridoxine → ADP + H+ + Pyridoxine phosphate in the cytoplasm. ATP:pyridoxine 5'-phosphotransferase (EC 2.7.1.35), encoded by 304972.

Genes: 304972, 302248, 302054, 300672, 302913, 302077, 310292, 309724, 308007, 300595, 301246, 305376, 310444, 302101, 308751, 309765, 303647, 311998, 312056, 307683, 300206, 308526, 310746, 300784, 301178, 303970, 310058